One subsystem of HS (PaulineGHG/aucomana), a genome-scale metabolic model of an organism or community that the file does not name: 6 reactions and 4 genes.

reaction | equation | compartment | EC | gene rule | PMID
pyridoxal kinase | ATP + pyridoxine → H+ + ADP + pyridoxine 5'-phosphate | cytosol | - | (EcHS_A2553) or (EcHS_A1712) | -
pyridoxamine 5'-phosphate oxidase | dioxygen + pyridoxine 5'-phosphate → hydrogen peroxide + pyridoxal 5'-phosphate | cytosol | - | EcHS_A1714 | -
pyridoxal-5'-phosphate phosphohydrolase | pyridoxal 5'-phosphate + H2O → pyridoxal + phosphate | cytosol | - | EcHS_A0523 | -
pyridoxal kinase | pyridoxal + ATP → H+ + ADP + pyridoxal 5'-phosphate | cytosol | - | (EcHS_A1712) or (EcHS_A2553) | -
pyridoxal kinase | ATP + pyridoxamine → H+ + ADP + pyridoxamine 5'-phosphate | cytosol | - | (EcHS_A1712) or (EcHS_A2553) | -
pyridoxamine 5'-phosphate oxidase | dioxygen + H2O + pyridoxamine 5'-phosphate → ammonium + pyridoxal 5'-phosphate + hydrogen peroxide | cytosol | - | EcHS_A1714 | -

Subsystem: pyridoxal 5'-phosphate salvage II (plants)